One subsystem of combined_model (LewisLabUCSD/celegans_reconciliation), a genome-scale metabolic model of an organism or community that the file does not name: 4 reactions and 3 genes.

1. 2-keto-isovalerate dehydrogenase (lipoamide), EC 1.2.4.4
   3-Methyl-2-oxobutanoate + [apo BCAA dehydrogenase E2 protein] N6-(lipoyl)lysine => CO2 + [apo BCAA dehydrogenase E2 protein] N6-(S-[2-methylpropanoyl]dihydrolipoyl)lysine  (mitochondrion)
   Genes: (Y39E4A.3) or (tag-173)
   Note: proteins: MONOMER909-2525, F27D4.5

2. Dihydrolipoyllysine-residue (2-methylpropanoyl)transferase, EC 2.3.1.168
   CoA + [apo BCAA dehydrogenase E2 protein] N6-(S-[2-methylpropanoyl]dihydrolipoyl)lysine => Isobutyryl-CoA + [apo BCAA dehydrogenase E2 protein] N6-(dihydrolipoyl)lysine  (mitochondrion)
   Genes: ZK669.4
   Note: proteins: ZK669.4

3. 2-keto-isovalerate dehydrogenase (lipoamide), EC 1.2.4.4
   3-Methyl-2-oxobutanoate + [apo BCAA dehydrogenase E2 protein] N6-(lipoyl)lysine => CO2 + [apo BCAA dehydrogenase E2 protein] N6-(S-[2-methylpropanoyl]dihydrolipoyl)lysine  (cytosol)
   Genes: (Y39E4A.3) or (tag-173)
   Note: proteins: MONOMER909-2525, F27D4.5

4. Dihydrolipoyllysine-residue (2-methylpropanoyl)transferase, EC 2.3.1.168
   CoA + [apo BCAA dehydrogenase E2 protein] N6-(S-[2-methylpropanoyl]dihydrolipoyl)lysine => Isobutyryl-CoA + [apo BCAA dehydrogenase E2 protein] N6-(dihydrolipoyl)lysine  (cytosol)
   Genes: ZK669.4
   Note: proteins: ZK669.4

Subsystem: branched-chain alpha-keto acid dehydrogenase complex (for 2-oxoisovalerate)